Phosphatidylcholine Biosynthesis PC(14:0/18:4(6Z,9Z,12Z,15Z)) (SMP0086742, PW087761)

Organism: Rattus norvegicus
Category: Metabolite Pathway / Metabolic
Propagated by homology from PW015098

Summary
Phosphatidylcholines (PC) are a class of phospholipids that incorporate a phosphocholine headgroup into a diacylglycerol backbone. They are the most abundant phospholipid in eukaryotic cell membranes and has both structural and signalling roles. In eukaryotes, there exist two phosphatidylcholine biosynthesis pathways: the Kennedy pathway and the methylation pathway. The Kennedy pathway begins with the direct phosphorylation of free choline into phosphocholine followed by conversion into CDP-choline and subsequently phosphatidylcholine. It is the major synthesis route in animals. The methylation pathway involves the 3 successive methylations of phosphatidylethanolamine to form phosphatidylcholine. The first reaction of the Kennedy pathway involves the cytosol-localized enzyme choline/ethanolamine kinase catalyzing the conversion of choline into phosphocholine. Second, choline-phosphate cytidylyltransferase, localized to the endoplasmic reticulum membrane, catalyzes the conversion of phosphocholine to CDP-choline. Last, choline/ethanolaminephosphotransferase catalyzes phosphatidylcholine biosynthesis from CDP-choline. It requires either magnesium or manganese ions as cofactors. A parallel Kennedy pathway forms phosphatidylethanolamine from ethanolamine - the only difference being a different enzyme, ethanolamine-phosphate cytidylyltransferase, catalyzing the second step. Phosphatidylethanolamine is also synthesized from phosphatidylserine in the mitochondrial membrane by phosphatidylserine decarboxylase. Phosphatidylethanolamine funnels into the methylation pathway in which phosphatidylethanolamine N-methyltransferase (PEMT) then catalyzes three sequential N-methylation steps to convert phosphatidylethanolamine to phosphatidylcholine. PEMT uses S-adenosyl-L-methionine as a methyl donor.

Proteins
Phosphatidylethanolamine N-methyltransferase (Pemt, Q08388); Phosphatidylserine decarboxylase proenzyme, mitochondrial (Pisd, D3ZAW2); Choline-phosphate cytidylyltransferase A (Pcyt1a, P19836); Ethanolamine-phosphate cytidylyltransferase (Pcyt2, O88637); Choline kinase alpha (Chka, Q01134); Cholinephosphotransferase 1 (Chpt1, Q66H21)

Metabolites
Adenosine diphosphate; Adenosine triphosphate; CDP-Choline; CDP-Ethanolamine; Carbon dioxide; Choline; Cytidine monophosphate; Cytidine triphosphate; DG(14:0/18:4(6Z,9Z,12Z,15Z)/0:0); Ethanolamine; Hydrogen Ion; O-Phosphoethanolamine; PC(14:0/18:4(6Z,9Z,12Z,15Z)); PE(14:0/18:4(6Z,9Z,12Z,15Z)); PE-NMe(14:0/18:4(6Z,9Z,12Z,15Z)); PE-NMe2(14:0/18:4(6Z,9Z,12Z,15Z)); PS(14:0/18:4(6Z,9Z,12Z,15Z)); Phosphorylcholine; Pyrophosphate; S-Adenosylhomocysteine; S-Adenosylmethionine

Reactions
1. PS(14:0/18:4(6Z,9Z,12Z,15Z)) => PE(14:0/18:4(6Z,9Z,12Z,15Z)) + Carbon dioxide; enzyme: Phosphatidylserine decarboxylase proenzyme, mitochondrial (Pisd)
2. Transport: PE(14:0/18:4(6Z,9Z,12Z,15Z)) [Mitochondrial Inner Membrane] => PE(14:0/18:4(6Z,9Z,12Z,15Z)) [Mitochondrial membrane]
3. Transport: PE(14:0/18:4(6Z,9Z,12Z,15Z)) [Endoplasmic Reticulum Membrane] => PE(14:0/18:4(6Z,9Z,12Z,15Z)) [Mitochondrial membrane]
4. PE(14:0/18:4(6Z,9Z,12Z,15Z)) + S-Adenosylmethionine => S-Adenosylhomocysteine + PE-NMe(14:0/18:4(6Z,9Z,12Z,15Z)); enzyme: Phosphatidylethanolamine N-methyltransferase (Pemt)
5. PE-NMe(14:0/18:4(6Z,9Z,12Z,15Z)) + S-Adenosylmethionine => S-Adenosylhomocysteine + PE-NMe2(14:0/18:4(6Z,9Z,12Z,15Z)); enzyme: Phosphatidylethanolamine N-methyltransferase (Pemt); EC 2.1.1.71
6. PE-NMe2(14:0/18:4(6Z,9Z,12Z,15Z)) + S-Adenosylmethionine => S-Adenosylhomocysteine + PC(14:0/18:4(6Z,9Z,12Z,15Z)); enzyme: Phosphatidylethanolamine N-methyltransferase (Pemt); EC 2.1.1.71
7. Transport: PC(14:0/18:4(6Z,9Z,12Z,15Z)) [Endoplasmic Reticulum Membrane] => PC(14:0/18:4(6Z,9Z,12Z,15Z)) [Mitochondrial membrane]
8. Ethanolamine + Adenosine triphosphate => Adenosine diphosphate + Hydrogen Ion + O-Phosphoethanolamine; enzyme: Choline/ethanolamine kinase (Chka); EC 2.7.1.82
9. Cytidine triphosphate + O-Phosphoethanolamine => CDP-Ethanolamine + Pyrophosphate; enzyme: Ethanolamine-phosphate cytidylyltransferase (Pcyt2); EC 2.7.7.14
10. CDP-Ethanolamine + DG(14:0/18:4(6Z,9Z,12Z,15Z)/0:0) => Cytidine monophosphate + PE(14:0/18:4(6Z,9Z,12Z,15Z)); enzyme: Cholinephosphotransferase 1 (Chpt1)
11. Choline + Adenosine triphosphate => Adenosine diphosphate + Phosphorylcholine; enzyme: Choline/ethanolamine kinase (Chka)
12. Cytidine triphosphate + Phosphorylcholine => CDP-Choline + Pyrophosphate; enzyme: Choline-phosphate cytidylyltransferase (Pcyt1a); EC 2.7.7.15
13. CDP-Choline + DG(14:0/18:4(6Z,9Z,12Z,15Z)/0:0) => Cytidine monophosphate + PC(14:0/18:4(6Z,9Z,12Z,15Z)) + Hydrogen Ion; enzyme: Cholinephosphotransferase 1 (Chpt1)

References
PMID 10493918, PMID 15489334, PMID 22673903, PMID 2166941, PMID 8381041